One subsystem of Path2Models BMID000000140738, a genome-scale metabolic model of Yersinia pestis A1122: 1 reaction and 3 genes.
The model assigns no subsystems; reactions are grouped by the KEGG pathway of their KEGG reaction, so a group may be only a fragment of its pathway. Arrows are two-way because the pipeline did not curate directions.

- sedoheptulose 7-phosphate(2-) + 1-deoxy-1-imino-D-erythrose 4-phosphate <-> 3-amino-3-deoxy-D-fructose 6-phosphate + D-ribose 5-phosphate in the intracellular. sedoheptulose-7-phosphate:D-glyceraldehyde-3-phosphate glycolaldehydetransferase (EC 2.2.1.-, 2.2.1.1), encoded by A1122_00375 or A1122_09365 or A1122_09370. KEGG R06590.

Genes: A1122_00375, A1122_09365, A1122_09370

Subsystem: Biosynthesis of ansamycins